A KEGG organism pathway
Organism: Xanthomonas citri pv. citri mf20 (Prokaryotes > Bacteria > other Gammaproteobacteria > Xanthomonas) (part 8 of 8)
The steps and any description are KEGG's general ones. This genome's genes are matched to them by orthology.

[Further reactions]
L-Fucono-1,5-lactone <=> L-Fuconate. L-Fucono-1,5-lactone + H2O <=> L-Fuconate (R10689, EC 3.1.1.120). Catalysed by L-fucono-1,5-lactonase: J172_04357.
Nitroalkane <=> Nitrite. Ethylnitronate + Oxygen + Reduced FMN <=> Acetaldehyde + Nitrite + FMN + H2O (R00025, EC 1.13.12.16). Catalysed by nitronate monooxygenase: J172_01423.
Peptide <=> L-Proline. Peptide + H2O <=> L-Proline + Peptide (R00135, EC 3.4.11.5). Catalysed by proline iminopeptidase: J172_01026.
4-Carboxy-4-hydroxy-2-oxoadipate <=> Oxaloacetate. 4-Carboxy-4-hydroxy-2-oxoadipate <=> Oxaloacetate + Pyruvate (R00350, EC 4.1.3.17). Catalysed by 4-hydroxy-4-methyl-2-oxoglutarate aldolase: J172_04323.
4-Hydroxy-2-oxoglutarate <=> Glyoxylate. 4-Hydroxy-2-oxoglutarate <=> Pyruvate + Glyoxylate (R00470, EC 4.1.3.42). Catalysed by 2-dehydro-3-deoxyphosphogluconate aldolase / (4S)-4-hydroxy-2-oxoglutarate aldolase: J172_02217.
L-Asparagine <=> L-Aspartate. L-Asparagine + H2O <=> L-Aspartate + Ammonia (R00485, EC 3.5.1.1). Catalysed by L-asparaginase: J172_01049; L-asparaginase / beta-aspartyl-peptidase: J172_00357.
L-Asparagine <=> L-Aspartate. ATP + L-Aspartate + L-Glutamine + H2O <=> AMP + Diphosphate + L-Asparagine + L-Glutamate (R00578, EC 6.3.5.4). Catalysed by asparagine synthase (glutamine-hydrolysing): J172_00154, J172_00162, J172_01571, J172_01613.
ITP <=> IMP. ITP + H2O <=> IMP + Diphosphate (R00720, EC 3.6.1.66). Catalysed by XTP/dITP diphosphohydrolase: J172_03574; nucleoside triphosphate diphosphatase: J172_03242.
ITP <=> IDP. ATP + IDP <=> ADP + ITP (R00722, EC 2.7.4.6). Catalysed by nucleoside-diphosphate kinase: J172_02165.
Ethanol <=> Acetaldehyde. Ethanol + NADP+ <=> Acetaldehyde + NADPH + H+ (R00746, EC 1.1.1.2). Catalysed by alcohol dehydrogenase (NADP+): J172_00135.
Ethanol <=> Acetaldehyde. Ethanol + NAD+ <=> Acetaldehyde + NADH + H+ (R00754, EC 1.1.1.1). Catalysed by alcohol dehydrogenase: J172_02999; S-(hydroxymethyl)glutathione dehydrogenase / alcohol dehydrogenase: J172_00764, J172_00848.
D-Ribose <=> D-Ribose 5-phosphate. ATP + D-Ribose <=> ADP + D-Ribose 5-phosphate (R01051, EC 2.7.1.15). Catalysed by ribokinase: J172_00936, J172_03257.
ADP-ribose <=> D-Ribose 5-phosphate. ADP-ribose + H2O <=> AMP + D-Ribose 5-phosphate (R01054, EC 3.6.1.13, 3.6.1.-). Catalysed by ADP-ribose diphosphatase: J172_01028; ADP compounds hydrolase: J172_03244.
2-Oxosuccinamate <=> Oxaloacetate. 2-Oxosuccinamate + H2O <=> Oxaloacetate + Ammonia (R00348, EC 3.5.1.3). Catalysed by omega-amidase: J172_02485.
5-Methylcytosine <=> Thymine. 5-Methylcytosine + H2O <=> Thymine + Ammonia (R01411, EC 3.5.4.1). Catalysed by cytosine/creatinine deaminase: J172_00751.
1,4-beta-D-Xylan <=> D-Xylose. D-Xylose + 1,4-beta-D-Xylan <=> 1,4-beta-D-Xylan + H2O (R01433, EC 3.2.1.37). Catalysed by xylan 1,4-beta-xylosidase: J172_01408, J172_04224, J172_04355, J172_04403.
D-Xylose <=> D-Xylulose (R01432, EC 5.3.1.5). Catalysed by xylose isomerase: J172_01922, J172_04398.
Cob(I)alamin <=> Cobamide coenzyme. ATP + Cob(I)alamin <=> Triphosphate + Cobamide coenzyme (R01492, EC 2.5.1.17). Catalysed by cob(I)alamin adenosyltransferase: J172_00988; cob(I)alamin adenosyltransferase: J172_03364.
Deoxycytidine <=> dCMP. dCMP + H2O <=> Deoxycytidine + Orthophosphate (R01664, EC 3.1.3.5). Catalysed by 5'-nucleotidase: J172_01739; 5'/3'-nucleotidase: J172_01870.
Pyridoxal <=> Pyridoxamine. Pyridoxamine + H2O + Oxygen <=> Pyridoxal + Ammonia + Hydrogen peroxide (R01710, EC 1.4.3.5). Catalysed by pyridoxamine 5'-phosphate oxidase: J172_03186.
Pyridoxal <=> Pyridoxine. Pyridoxine + Oxygen <=> Pyridoxal + Hydrogen peroxide (R01711, EC 1.4.3.5). Catalysed by pyridoxamine 5'-phosphate oxidase: J172_03186.
(R)-S-Lactoylglutathione <=> (R)-Lactate. (R)-S-Lactoylglutathione + H2O <=> Glutathione + (R)-Lactate (R01736, EC 3.1.2.6). Catalysed by hydroxyacylglutathione hydrolase: J172_01212.
2-Keto-D-gluconic acid <=> D-Gluconic acid. D-Gluconic acid + NADP+ <=> 2-Keto-D-gluconic acid + NADPH + H+ (R01739, EC 1.1.1.215). Catalysed by glyoxylate/hydroxypyruvate/2-ketogluconate reductase: J172_02897.
O-Acetyl-L-homoserine <=> L-Homoserine. Acetyl-CoA + L-Homoserine <=> CoA + O-Acetyl-L-homoserine (R01776, EC 2.3.1.31). Catalysed by homoserine O-acetyltransferase/O-succinyltransferase: J172_02496, J172_03217.
O-Acetyl-L-homoserine <=> L-Homocysteine. O-Acetyl-L-homoserine + Thiosulfate + Thioredoxin + H+ <=> L-Homocysteine + Sulfite + Thioredoxin disulfide + Acetate (R02026). Catalysed by cystathionine gamma-synthase: J172_03216.
Imidazole-4-acetaldehyde <=> Imidazole-4-acetate. Imidazole-4-acetaldehyde + NAD+ + H2O <=> Imidazole-4-acetate + NADH + H+ (R04065, EC 1.2.1.3). Catalysed by aldehyde dehydrogenase (NAD+): J172_01000, J172_04410.
N-Methylhistamine <=> Methylimidazole acetaldehyde. N-Methylhistamine + H2O + Oxygen <=> Methylimidazole acetaldehyde + Ammonia + Hydrogen peroxide (R04674, EC 1.4.3.4). Catalysed by monoamine oxidase: J172_03601.
Arachidonate <=> Phosphatidylcholine. Phosphatidylcholine + H2O <=> 1-Acyl-sn-glycero-3-phosphocholine + Arachidonate (R01317, EC 3.1.1.4). Catalysed by phospholipase A1/A2: J172_01601.
Nicotinamide-beta-riboside <=> Nicotinamide D-ribonucleotide. Nicotinamide D-ribonucleotide + H2O <=> Nicotinamide-beta-riboside + Orthophosphate (R02323, EC 3.1.3.5). Catalysed by 5'-nucleotidase: J172_01739; 5'/3'-nucleotidase: J172_01870.
Nicotinamide D-ribonucleotide <=> NAD+. NAD+ + H2O <=> AMP + Nicotinamide D-ribonucleotide (R00103, EC 3.6.1.22, 3.6.1.9). Catalysed by NAD+ diphosphatase: J172_00615; nucleoside triphosphate diphosphatase: J172_03242.
Nicotinamide D-ribonucleotide <=> NAD+. ATP + Nicotinamide D-ribonucleotide <=> Diphosphate + NAD+ (R00137, EC 2.7.7.1, 2.7.7.18). Catalysed by nicotinate-nucleotide adenylyltransferase: J172_02951; bifunctional NMN adenylyltransferase/nudix hydrolase: J172_00785.
Nicotinamide D-ribonucleotide <=> Nicotinamide. Nicotinamide D-ribonucleotide + Diphosphate <=> Nicotinamide + 5-Phospho-alpha-D-ribose 1-diphosphate (R01271, EC 2.4.2.12). Catalysed by nicotinamide phosphoribosyltransferase: J172_00786.
Nicotinamide D-ribonucleotide <=> Nicotinate D-ribonucleotide. Nicotinamide D-ribonucleotide + H2O <=> Nicotinate D-ribonucleotide + Ammonia (R02322, EC 3.5.1.42). Catalysed by nicotinamide-nucleotide amidase: J172_01883.
2,4-Diketo-3-deoxy-L-fuconate <=> (S)-Lactate. 2,4-Diketo-3-deoxy-L-fuconate + H2O <=> (S)-Lactate + Pyruvate (R10691, EC 3.7.1.26). Catalysed by 2,4-didehydro-3-deoxy-L-rhamnonate hydrolase: J172_04359.
Deoxyuridine <=> dUMP. ATP + Deoxyuridine <=> ADP + dUMP (R02099, EC 2.7.1.21). Catalysed by thymidine kinase: J172_04453.
Deoxyuridine <=> dUMP. dUMP + H2O <=> Deoxyuridine + Orthophosphate (R02102, EC 3.1.3.5). Catalysed by 5'-nucleotidase: J172_01739; 5'/3'-nucleotidase: J172_01870.
(R)-S-Lactoylglutathione <=> Methylglyoxal. (R)-S-Lactoylglutathione <=> Glutathione + Methylglyoxal (R02530, EC 4.4.1.5). Catalysed by lactoylglutathione lyase: J172_03807.
beta-D-Fructose 6-phosphate <=> alpha-D-Glucose 6-phosphate. alpha-D-Glucose 6-phosphate <=> beta-D-Fructose 6-phosphate (R02740, EC 5.3.1.9). Catalysed by glucose-6-phosphate isomerase: J172_01936.
2-Deoxy-D-ribose 5-phosphate <=> Deoxyribose. 2-Deoxy-D-ribose 5-phosphate + ADP <=> Deoxyribose + ATP (R02750, EC 2.7.1.15). Catalysed by ribokinase: J172_00936, J172_03257.
3-Oxoacyl-[acyl-carrier protein] <=> (3R)-3-Hydroxyacyl-[acyl-carrier protein]. (3R)-3-Hydroxyacyl-[acyl-carrier protein] + NADP+ <=> 3-Oxoacyl-[acyl-carrier protein] + NADPH + H+ (R02767, EC 1.1.1.100). Catalysed by 3-oxoacyl-[acyl-carrier protein] reductase: J172_00189, J172_00497, J172_01252, J172_02279, J172_04259.
(3R)-3-Hydroxyacyl-[acyl-carrier protein] <=> trans-2,3-Dehydroacyl-[acyl-carrier protein]. (3R)-3-Hydroxyacyl-[acyl-carrier protein] <=> trans-2,3-Dehydroacyl-[acyl-carrier protein] + H2O (R10208, EC 4.2.1.59). Catalysed by 3-hydroxyacyl-[acyl-carrier protein] dehydratase / trans-2-decenoyl-[acyl-carrier protein] isomerase: J172_03799; 3-hydroxyacyl-[acyl-carrier-protein] dehydratase: J172_01547.
UDP-N-acetylmuramoyl-L-alanyl-gamma-D-glutamyl-L-lysine <=> UDPMurNAc(oyl-L-Ala-D-gamma-Glu-L-Lys-D-Ala-D-Ala). ATP + UDP-N-acetylmuramoyl-L-alanyl-gamma-D-glutamyl-L-lysine + D-Alanyl-D-alanine <=> ADP + Orthophosphate + UDPMurNAc(oyl-L-Ala-D-gamma-Glu-L-Lys-D-Ala-D-Ala) (R04573, EC 6.3.2.10). Catalysed by UDP-N-acetylmuramoyl-tripeptide--D-alanyl-D-alanine ligase: J172_00892.
UDPMurNAc(oyl-L-Ala-D-gamma-Glu-L-Lys-D-Ala-D-Ala) <=> MurAc(oyl-L-Ala-D-gamma-Glu-L-Lys-D-Ala-D-Ala)-diphospho-undecaprenol. UDPMurNAc(oyl-L-Ala-D-gamma-Glu-L-Lys-D-Ala-D-Ala) + di-trans,poly-cis-Undecaprenyl phosphate <=> UMP + MurAc(oyl-L-Ala-D-gamma-Glu-L-Lys-D-Ala-D-Ala)-diphospho-undecaprenol (R05629, EC 2.7.8.13). Catalysed by phospho-N-acetylmuramoyl-pentapeptide-transferase: J172_00893.
MurAc(oyl-L-Ala-D-gamma-Glu-L-Lys-D-Ala-D-Ala)-diphospho-undecaprenol <=> Undecaprenyl-diphospho-N-acetylmuramoyl-(N-acetylglucosamine)-L-alanyl-gamma-D-glutamyl-L-lysyl-D-alanyl-D-alanine. MurAc(oyl-L-Ala-D-gamma-Glu-L-Lys-D-Ala-D-Ala)-diphospho-undecaprenol + UDP-N-acetyl-alpha-D-glucosamine <=> Undecaprenyl-diphospho-N-acetylmuramoyl-(N-acetylglucosamine)-L-alanyl-gamma-D-glutamyl-L-lysyl-D-alanyl-D-alanine + UDP (R05662, EC 2.4.1.227). Catalysed by UDP-N-acetylglucosamine--N-acetylmuramyl-(pentapeptide) pyrophosphoryl-undecaprenol N-acetylglucosamine transferase: J172_00895.
XTP <=> Xanthosine 5'-phosphate. XTP + H2O <=> Xanthosine 5'-phosphate + Diphosphate (R02720, EC 3.6.1.66). Catalysed by XTP/dITP diphosphohydrolase: J172_03574.
5-Hydroxyindoleacetaldehyde <=> Serotonin. Serotonin + H2O + Oxygen <=> 5-Hydroxyindoleacetaldehyde + Ammonia + Hydrogen peroxide (R02908, EC 1.4.3.4). Catalysed by monoamine oxidase: J172_03601.
Pantetheine <=> Pantetheine 4'-phosphate. ATP + Pantetheine <=> ADP + Pantetheine 4'-phosphate (R02971, EC 2.7.1.33). Catalysed by type III pantothenate kinase: J172_04186.
UDP-N-acetylmuramoyl-L-alanine <=> UDP-N-acetylmuramate. ATP + UDP-N-acetylmuramate + L-Alanine <=> ADP + Orthophosphate + UDP-N-acetylmuramoyl-L-alanine (R03193, EC 6.3.2.8). Catalysed by UDP-N-acetylmuramate--alanine ligase: J172_00896.
O-Acetyl-L-homoserine <=> L-Cystathionine. O-Acetyl-L-homoserine + L-Cysteine <=> L-Cystathionine + Acetate (R03217, EC 2.5.1.48). Catalysed by cystathionine gamma-synthase: J172_03216.
4-Trimethylammoniobutanal <=> 4-Trimethylammoniobutanoate. 4-Trimethylammoniobutanal + NAD+ + H2O <=> 4-Trimethylammoniobutanoate + NADH + H+ (R03283, EC 1.2.1.3). Catalysed by aldehyde dehydrogenase (NAD+): J172_01000, J172_04410.
2-Carboxy-2,5-dihydro-5-oxofuran-2-acetate <=> 3-Carboxy-cis,cis-muconate (R03307, EC 5.5.1.2). Catalysed by 3-carboxy-cis,cis-muconate cycloisomerase: J172_00482.
3-Carboxy-cis,cis-muconate <=> 3,4-Dihydroxybenzoate. 3,4-Dihydroxybenzoate + Oxygen <=> 3-Carboxy-cis,cis-muconate (R01631, EC 1.13.11.3). Catalysed by protocatechuate 3,4-dioxygenase, alpha subunit: J172_00481; protocatechuate 3,4-dioxygenase, beta subunit: J172_00480.
2-Carboxy-2,5-dihydro-5-oxofuran-2-acetate <=> 2-Oxo-2,3-dihydrofuran-5-acetate. 2-Carboxy-2,5-dihydro-5-oxofuran-2-acetate <=> 2-Oxo-2,3-dihydrofuran-5-acetate + CO2 (R03470, EC 4.1.1.44). Catalysed by 4-carboxymuconolactone decarboxylase: J172_00484.
3'-AMP <=> Adenosine. 3'-AMP + H2O <=> Adenosine + Orthophosphate (R01562, EC 3.1.3.6). Catalysed by 5'/3'-nucleotidase: J172_01870.
3'-UMP <=> Uridine. 3'-UMP + H2O <=> Uridine + Orthophosphate (R01877, EC 3.1.3.6). Catalysed by 5'/3'-nucleotidase: J172_01870.
Carbamate <=> Carbamoyl phosphate. ATP + Carbamate <=> ADP + Carbamoyl phosphate (R01395, EC 6.3.5.5). Catalysed by carbamoyl-phosphate synthase large subunit: J172_02010; carbamoyl-phosphate synthase small subunit: J172_02008.
D-Allose 6-phosphate <=> D-Allulose 6-phosphate (R09030, EC 5.3.1.6). Catalysed by ribose 5-phosphate isomerase B: J172_00277.
L-Selenocysteine <=> L-Alanine + Hydrogen selenide. L-Selenocysteine + Reduced acceptor <=> Hydrogen selenide + L-Alanine + Acceptor (R03599, EC 4.4.1.16). Catalysed by cysteine desulfurase / selenocysteine lyase: J172_03114.
Linoleate <=> Phosphatidylcholine. Phosphatidylcholine + H2O <=> 1-Acyl-sn-glycero-3-phosphocholine + Linoleate (R07064, EC 3.1.1.4). Catalysed by phospholipase A1/A2: J172_01601.
Glutaminyl-tRNA <=> L-Glutamine. ATP + L-Glutamine + tRNA(Gln) <=> AMP + Diphosphate + Glutaminyl-tRNA (R03652, EC 6.1.1.18). Catalysed by glutaminyl-tRNA synthetase: J172_01011.
2-Dehydro-3-deoxy-L-fuconate <=> L-Fuconate. L-Fuconate <=> 2-Dehydro-3-deoxy-L-fuconate + H2O (R03688, EC 4.2.1.68). Catalysed by L-fuconate dehydratase: J172_04360.
Aminoacetone <=> Methylglyoxal. Aminoacetone + H2O + Oxygen <=> Methylglyoxal + Ammonia + Hydrogen peroxide (R02529, EC 1.4.3.4). Catalysed by monoamine oxidase: J172_03601.
Phylloquinone <=> Phylloquinol. Phylloquinone + NADH + H+ <=> Phylloquinol + NAD+ (R03816, EC 1.6.5.2). Catalysed by NAD(P)H dehydrogenase (quinone): J172_00194, J172_02385; NAD(P)H dehydrogenase (quinone): J172_01053, J172_03883; NAD(P)H dehydrogenase (quinone): J172_00449.
Glutaminyl-tRNA <=> L-Glutamyl-tRNA(Gln). Glutaminyl-tRNA + L-Glutamate + Orthophosphate + ADP <=> L-Glutamyl-tRNA(Gln) + L-Glutamine + ATP + H2O (R03905, EC 6.3.5.7). Catalysed by aspartyl-tRNA(Asn)/glutamyl-tRNA(Gln) amidotransferase subunit A: J172_00416.
3'-CMP <=> Cytidine. 3'-CMP + H2O <=> Cytidine + Orthophosphate (R02370, EC 3.1.3.6). Catalysed by 5'/3'-nucleotidase: J172_01870.
2-Hydroxyglutarate <=> 2-Hydroxyglutaryl-CoA. Acetyl-CoA + 2-Hydroxyglutarate <=> Acetate + 2-Hydroxyglutaryl-CoA (R04000, EC 2.8.3.12). Catalysed by glutaconate CoA-transferase, subunit A: J172_00477; glutaconate CoA-transferase, subunit B: J172_00478.
3-Hydroxyisovaleryl-CoA <=> 3-Methylcrotonyl-CoA. 3-Hydroxyisovaleryl-CoA <=> 3-Methylcrotonyl-CoA + H2O (R04137, EC 4.2.1.17). Catalysed by 3-hydroxyacyl-CoA dehydrogenase / enoyl-CoA hydratase / 3-hydroxybutyryl-CoA epimerase: J172_01453.
Globoside <=> alpha-D-Galactosyl-(1->4)-beta-D-galactosyl-(1->4)-beta-D-glucosyl-(1<->1)-ceramide. alpha-D-Galactosyl-(1->4)-beta-D-galactosyl-(1->4)-beta-D-glucosyl-(1<->1)-ceramide + N-Acetyl-D-galactosamine <=> Globoside + H2O (R04184, EC 3.2.1.52). Catalysed by hexosaminidase: J172_03251.
(2S,3S)-3-Hydroxy-2-methylbutanoyl-CoA <=> 2-Methylacetoacetyl-CoA. (2S,3S)-3-Hydroxy-2-methylbutanoyl-CoA + NAD+ <=> 2-Methylacetoacetyl-CoA + NADH + H+ (R04203, EC 1.1.1.35). Catalysed by 3-hydroxyacyl-CoA dehydrogenase / enoyl-CoA hydratase / 3-hydroxybutyryl-CoA epimerase: J172_01453.
(2S,3S)-3-Hydroxy-2-methylbutanoyl-CoA <=> 2-Methylbut-2-enoyl-CoA. (2S,3S)-3-Hydroxy-2-methylbutanoyl-CoA <=> 2-Methylbut-2-enoyl-CoA + H2O (R04204, EC 4.2.1.17). Catalysed by 3-hydroxyacyl-CoA dehydrogenase / enoyl-CoA hydratase / 3-hydroxybutyryl-CoA epimerase: J172_01453.
(1E)-4-Oxobut-1-ene-1,2,4-tricarboxylate <=> (1E,3E)-4-Hydroxybuta-1,3-diene-1,2,4-tricarboxylate (R07839, EC 5.3.2.8). Catalysed by 4-oxalomesaconate tautomerase: J172_04324.
O-1-Alk-1-enyl-2-acyl-sn-glycero-3-phosphoethanolamine <=> 1-Alkenyl-2-acylglycerol. O-1-Alk-1-enyl-2-acyl-sn-glycero-3-phosphoethanolamine + H2O <=> 1-Alkenyl-2-acylglycerol + Ethanolamine phosphate (R07381, EC 3.1.4.3). Catalysed by phospholipase C: J172_01141, J172_03333.
4-Carboxy-4-hydroxy-2-oxoadipate <=> (1E)-4-Oxobut-1-ene-1,2,4-tricarboxylate. 4-Carboxy-4-hydroxy-2-oxoadipate <=> (1E)-4-Oxobut-1-ene-1,2,4-tricarboxylate + H2O (R04478, EC 4.2.1.83). Catalysed by 4-oxalmesaconate hydratase: J172_04325.
N-Acetyl-D-galactosaminyl-(N-acetylneuraminyl)-D-galactosyl-D-glucosylceramide <=> GM3. N-Acetyl-D-galactosaminyl-(N-acetylneuraminyl)-D-galactosyl-D-glucosylceramide + H2O <=> GM3 + N-Acetyl-D-galactosamine (R04586, EC 3.2.1.52). Catalysed by hexosaminidase: J172_03251.
Phenylpropanoate <=> cis-3-(Carboxy-ethyl)-3,5-cyclo-hexadiene-1,2-diol. Phenylpropanoate + Oxygen + NADH + H+ <=> cis-3-(Carboxy-ethyl)-3,5-cyclo-hexadiene-1,2-diol + NAD+ (R06782, EC 1.14.12.19). Catalysed by 3-phenylpropionate/trans-cinnamate dioxygenase ferredoxin component: J172_03116.
5-Hydroxyindoleacetaldehyde <=> 5-Hydroxyindoleacetate. 5-Hydroxyindoleacetaldehyde + NAD+ + H2O <=> 5-Hydroxyindoleacetate + H+ + NADH (R04903, EC 1.2.1.3). Catalysed by aldehyde dehydrogenase (NAD+): J172_01000, J172_04410.
5-Hydroxykynurenamine <=> 4,6-Dihydroxyquinoline. 5-Hydroxykynurenamine + H2O + Oxygen <=> 4,6-Dihydroxyquinoline + Ammonia + Hydrogen peroxide + H2O (R04908, EC 1.4.3.4). Catalysed by monoamine oxidase: J172_03601.
Se-Methyl-L-selenocysteine <=> Methaneselenol. Se-Methyl-L-selenocysteine + H2O <=> Pyruvate + Ammonia + Methaneselenol (R09366, EC 4.4.1.1). Catalysed by cystathionine gamma-lyase: J172_03778.
L-Selenocysteine <=> L-Selenocystathionine. O-Phosphorylhomoserine + L-Selenocysteine <=> L-Selenocystathionine + Orthophosphate (R04944, EC 2.5.1.48). Catalysed by cystathionine gamma-synthase: J172_03216.
Selenohomocysteine <=> L-Selenomethionine. Selenohomocysteine + 5-Methyltetrahydropteroyltri-L-glutamate <=> L-Selenomethionine + Tetrahydropteroyltri-L-glutamate (R09365, EC 2.1.1.13, 2.1.1.14). Catalysed by 5-methyltetrahydrofolate--homocysteine methyltransferase: J172_01703, J172_01704; 5-methyltetrahydropteroyltriglutamate--homocysteine methyltransferase: J172_00446.
L-Selenomethionine <=> Methaneselenol. L-Selenomethionine + H2O <=> Methaneselenol + Ammonia + 2-Oxobutanoate (R04770, EC 4.4.1.1). Catalysed by cystathionine gamma-lyase: J172_03778.
L-Selenomethionine <=> Selenomethionyl-tRNA(Met). ATP + L-Selenomethionine + tRNA(Met) <=> AMP + Diphosphate + Selenomethionyl-tRNA(Met) (R04773, EC 6.1.1.10). Catalysed by methionyl-tRNA synthetase: J172_01523.
L-Selenocysteine <=> L-Selenocystathionine. O-Succinyl-L-homoserine + L-Selenocysteine <=> L-Selenocystathionine + Succinate (R04946, EC 2.5.1.48). Catalysed by cystathionine gamma-synthase: J172_03216.
GA2 <=> Lactosylceramide. GA2 + H2O <=> Lactosylceramide + N-Acetyl-D-galactosamine (R03492, EC 3.2.1.52). Catalysed by hexosaminidase: J172_03251.
Guanosine 3'-phosphate <=> Guanosine. Guanosine 3'-phosphate + H2O <=> Guanosine + Orthophosphate (R02148, EC 3.1.3.6). Catalysed by 5'/3'-nucleotidase: J172_01870.
trans-3-Chloroacrylic acid <=> trans-3-Chloroallyl aldehyde. trans-3-Chloroallyl aldehyde + H2O <=> trans-3-Chloroacrylic acid + 2 H+ (R05237, EC 1.2.1.3). Catalysed by aldehyde dehydrogenase (NAD+): J172_01000, J172_04410.
trans-3-Chloroallyl aldehyde <=> trans-3-Chloro-2-propene-1-ol. trans-3-Chloro-2-propene-1-ol + NAD+ <=> trans-3-Chloroallyl aldehyde + NADH + H+ (R05233, EC 1.1.1.1). Catalysed by alcohol dehydrogenase: J172_02999; S-(hydroxymethyl)glutathione dehydrogenase / alcohol dehydrogenase: J172_00764, J172_00848.
cis-3-Chloroacrylic acid <=> cis-3-Chloroallyl aldehyde. cis-3-Chloroallyl aldehyde + H2O <=> cis-3-Chloroacrylic acid + 2 H+ (R05238, EC 1.2.1.3). Catalysed by aldehyde dehydrogenase (NAD+): J172_01000, J172_04410.
cis-3-Chloroallyl aldehyde <=> cis-3-Chloro-2-propene-1-ol. cis-3-Chloro-2-propene-1-ol + NAD+ <=> cis-3-Chloroallyl aldehyde + NADH + H+ (R05234, EC 1.1.1.1). Catalysed by alcohol dehydrogenase: J172_02999; S-(hydroxymethyl)glutathione dehydrogenase / alcohol dehydrogenase: J172_00764, J172_00848.
Chloroacetic acid <=> Chloroacetaldehyde. Chloroacetaldehyde + NAD+ + H2O <=> Chloroacetic acid + NADH + H+ (R05286, EC 1.2.1.3). Catalysed by aldehyde dehydrogenase (NAD+): J172_01000, J172_04410.
cis-2-Chloro-4-carboxymethylenebut-2-en-1,4-olide <=> 2-Chloromaleylacetate. cis-2-Chloro-4-carboxymethylenebut-2-en-1,4-olide + H2O <=> 2-Chloromaleylacetate (R05511, EC 3.1.1.45). Catalysed by carboxymethylenebutenolidase: J172_02909.
L-Allothreonine <=> Glycine. L-Allothreonine <=> Glycine + Acetaldehyde (R06171, EC 4.1.2.48). Catalysed by threonine aldolase: J172_00591.
1-(1-Alkenyl)-sn-glycero-3-phosphoethanolamine <=> O-1-Alk-1-enyl-2-acyl-sn-glycero-3-phosphoethanolamine. O-1-Alk-1-enyl-2-acyl-sn-glycero-3-phosphoethanolamine + H2O <=> 1-(1-Alkenyl)-sn-glycero-3-phosphoethanolamine + Carboxylate (R07379, EC 3.1.1.4). Catalysed by phospholipase A1/A2: J172_01601.
4-Fluoromuconolactone <=> 2-Maleylacetate. 4-Fluoromuconolactone + H2O <=> 2-Maleylacetate + Hydrofluoric acid (R08121, EC 3.1.1.45). Catalysed by carboxymethylenebutenolidase: J172_02909.
Linamarin <=> Acetone cyanohydrin. Linamarin + H2O <=> Acetone cyanohydrin + beta-D-Glucose (R10040, EC 3.2.1.21). Catalysed by beta-glucosidase: J172_01586, J172_01940, J172_03253, J172_04038, J172_04404.
2-Dehydro-3-deoxy-L-fuconate <=> 2,4-Diketo-3-deoxy-L-fuconate. 2-Dehydro-3-deoxy-L-fuconate + NAD+ <=> 2,4-Diketo-3-deoxy-L-fuconate + NADH + H+ (R10690, EC 1.1.1.434). Catalysed by 2-dehydro-3-deoxy-L-fuconate 4-dehydrogenase: J172_04358.
(S)-2-Aminobutanoate <=> 2-Oxobutanoate. (S)-2-Aminobutanoate + 2-Oxoglutarate <=> 2-Oxobutanoate + L-Glutamate (R10991, EC 2.6.1.42). Catalysed by branched-chain amino acid aminotransferase: J172_01044.
(S)-2-Aminobutanoate <=> gamma-L-Glutamyl-L-2-aminobutyrate. ATP + L-Glutamate + (S)-2-Aminobutanoate <=> ADP + Orthophosphate + gamma-L-Glutamyl-L-2-aminobutyrate (R10993, EC 6.3.2.2). Catalysed by glutamate---cysteine ligase: J172_00842.
gamma-L-Glutamyl-L-2-aminobutyrate <=> Ophthalmate. ATP + gamma-L-Glutamyl-L-2-aminobutyrate + Glycine <=> ADP + Orthophosphate + Ophthalmate (R10994, EC 6.3.2.3). Catalysed by glutathione synthase: J172_03277.
Oxamate <=> Oxalate. Oxamate + H2O <=> Oxalate + Ammonia (R11617, EC 3.5.1.126). Catalysed by oxamate amidohydrolase: J172_00415.
H. pylori KDO2-lipid IVA <=> Stearoyl-KDO2-lipid IVA. Octadecanoyl-[acyl-carrier protein] + H. pylori KDO2-lipid IVA <=> Stearoyl-KDO2-lipid IVA + Acyl-carrier protein (R12193, EC 2.3.1.-). Catalysed by Kdo2-lipid IVA lauroyltransferase/acyltransferase: J172_03641, J172_03958.
UDP-N-acetylmuramoyl-L-alanine <=> UDP-N-acetyl-alpha-D-muramoyl-L-alanyl-L-glutamate. ATP + UDP-N-acetylmuramoyl-L-alanine + L-Glutamate <=> ADP + Orthophosphate + UDP-N-acetyl-alpha-D-muramoyl-L-alanyl-L-glutamate (R12272, EC 6.3.2.53). Catalysed by UDP-N-acetylmuramoyl-L-alanine---L-glutamate ligase: J172_03084.
UDP-N-acetyl-alpha-D-muramoyl-L-alanyl-L-glutamate <=> UDP-N-acetylmuramoyl-L-alanyl-D-glutamate. ATP + UDP-N-acetyl-alpha-D-muramoyl-L-alanyl-L-glutamate + H2O <=> AMP + Diphosphate + UDP-N-acetylmuramoyl-L-alanyl-D-glutamate (R12271, EC 5.1.1.23). Catalysed by UDP-N-acetyl-alpha-D-muramoyl-L-alanyl-L-glutamate epimerase: J172_03085.
Daidzin <=> Daidzein. Daidzin + H2O <=> Daidzein + beta-D-Glucose (R13051, EC 3.2.1.21). Catalysed by beta-glucosidase: J172_01586, J172_01940, J172_03253, J172_04038, J172_04404.
Acyl-[acyl-carrier protein] + Malonyl-[acyl-carrier protein] <=> 3-Oxoacyl-[acyl-carrier protein] + CO2 + Acyl-carrier protein (R02768, EC 2.3.1.179, 2.3.1.41). Catalysed by 3-oxoacyl-[acyl-carrier-protein] synthase I: J172_03800, J172_04254; 3-oxoacyl-[acyl-carrier-protein] synthase II: J172_01254.

[Other genes on the map]
J172_02624: ubiquinol-cytochrome c reductase, iron-sulfur subunit [K00411; EC 7.1.1.8]
J172_02623: Cytochrome b subunit of the bc complex [K00412]
J172_02622: Cytochrome c1 [K00413]
J172_02502: cyd operon protein YbgT [K00424; EC 7.1.1.7]
J172_00287: Fatty-acid desaturase [K00507; EC 1.14.19.1]
J172_01516: Delta-9 acyl-phospholipid desaturase [K00507; EC 1.14.19.1]
J172_03830: ATP synthase F0 subcomplex A subunit [K02108]
J172_03828: ATP synthase, F0 subunit b [K02109]
J172_03829: ATP synthase, F0 subunit c [K02110]
J172_03826: proton translocating ATP synthase, F1 alpha subunit [K02111; EC 7.1.2.2, 7.2.2.1]
J172_03824: ATP synthase F1 subcomplex beta subunit [K02112; EC 7.1.2.2, 7.2.2.1]
J172_03827: ATP synthase F1 subcomplex delta subunit [K02113]
J172_03823: ATP synthase F1 subcomplex epsilon subunit [K02114]
J172_03825: ATP synthase F1 subcomplex gamma subunit [K02115]
J172_04053: Cytochrome oxidase assembly factor [K02258]
J172_04055: cytochrome c oxidase, subunit I [K02274; EC 7.1.1.9]
J172_04056: cytochrome c oxidase, subunit II [K02275; EC 7.1.1.9]
J172_04052: Heme/copper-type cytochrome/quinol oxidase, subunit 3 [K02276; EC 7.1.1.9]
J172_01393: cytochrome bo3 quinol oxidase subunit 3 [K02299]
J172_01394: cytochrome bo3 quinol oxidase subunit 4 [K02300]
J172_03965: Lipid A core - O-antigen ligase [K02847; EC 2.4.99.26]
J172_00890: peptidoglycan synthetase FtsI [K03587; EC 3.4.16.4]
J172_03225: monofunctional biosynthetic peptidoglycan transglycosylase [K03814; EC 2.4.99.28]
J172_00476: vanillate demethylase subunit A [K03862; EC 1.14.13.82]
J172_00475: vanillate demethylase subunit B [K03863]
J172_03990: NADH dehydrogenase, FAD-containing subunit [K03885; EC 1.6.5.9]
J172_03283: penicillin-binding protein 1B [K05365; EC 2.4.99.28, 3.4.16.4]
J172_03560: penicillin-binding protein, 1A family [K05366; EC 2.4.99.28, 3.4.16.4]
J172_01273: penicillin-binding protein 1C [K05367; EC 2.4.99.28]
J172_00771: peptidoglycan glycosyltransferase [K05515; EC 3.4.16.4]
J172_00776: penicillin-binding protein 6, Serine peptidase, MEROPS family S11 [K07258; EC 3.4.16.4]
J172_01365: D-Ala-D-Ala carboxypeptidase, Metallo peptidase, MEROPS family M15B [K07260; EC 3.4.17.14]
J172_01829: Cytochrome c2 [K08738]
J172_04127: Fatty acid desaturase [K22769; EC 1.14.19.-]
J172_04128: Flavodoxin reductases (ferredoxin-NADPH reductases) family 1 [K22770]

The pathway described above: Metabolic pathways - Xanthomonas citri pv. citri mf20
KEGG pathway xcf01100

[Modules complete in this genome]
Valine/isoleucine biosynthesis, pyruvate => valine / 2-oxobutanoate => isoleucine (M00019)
Shikimate pathway, phosphoenolpyruvate + erythrose-4P => chorismate (M00022)
Tryptophan biosynthesis, chorismate => tryptophan (M00023)
Phenylalanine biosynthesis, chorismate => phenylpyruvate => phenylalanine (M00024)
Tyrosine biosynthesis, chorismate => HPP => tyrosine (M00025)
Riboflavin biosynthesis, plants and bacteria, GTP => riboflavin/FMN/FAD (M00125)
Tetrahydrofolate biosynthesis, GTP => THF (M00126)
Histidine biosynthesis, PRPP => histidine (M00026)
Ornithine biosynthesis, glutamate => ornithine (M00028)
Methionine degradation (M00035)
De novo purine biosynthesis, PRPP + glutamine => IMP (M00048)
Adenine ribonucleotide biosynthesis, IMP => ADP,ATP (M00049)
Guanine ribonucleotide biosynthesis, IMP => GDP,GTP (M00050)
Pyrimidine ribonucleotide biosynthesis, UMP => UDP/UTP,CDP/CTP (M00052)
Deoxyribonucleotide biosynthesis, ADP/GDP/CDP/UDP => dATP/dGTP/dCTP/dUTP (M00053)
Methionine salvage pathway (M00034)
Leucine degradation, leucine => acetoacetate + acetyl-CoA (M00036)
beta-Oxidation, acyl-CoA synthesis (M00086)
Glucuronate degradation, glucuronate => pyruvate + glyceraldehyde-3P (M00061)
CMP-KDO biosynthesis, ribulose-5P => CMP-KDO (M00063)
Cytochrome bd ubiquinol oxidase (M00153)
Cysteine biosynthesis, homocysteine + serine => cysteine (M00338)
Tyrosine degradation, tyrosine => homogentisate (M00044)
Histidine degradation, histidine => N-formiminoglutamate => glutamate (M00045)
NADH:quinone oxidoreductase, prokaryotes (M00144)
Succinate dehydrogenase, prokaryotes (M00149)
Citrate cycle, first carbon oxidation, oxaloacetate => 2-oxoglutarate (M00010)
Citrate cycle, second carbon oxidation, 2-oxoglutarate => oxaloacetate (M00011)
Glyoxylate cycle (M00012)
Glycolysis, core module involving three-carbon compounds (M00002)
Pentose phosphate pathway (Pentose phosphate cycle) (M00004)
PRPP biosynthesis, ribose-5P => PRPP (M00005)
Pentose phosphate pathway, oxidative phase, glucose-6P => ribulose-5P (M00006)
Glycolysis (Embden-Meyerhof pathway), glucose => pyruvate (M00001)
Glutathione biosynthesis, glutamate => glutathione (M00118)
Pantothenate biosynthesis, valine/L-aspartate => pantothenate (M00119)
Pentose phosphate pathway, non-oxidative phase, fructose-6P => ribose-5P (M00007)
Entner-Doudoroff pathway, glucose-6P => glyceraldehyde-3P + pyruvate (M00008)
Citrate cycle (TCA cycle, Krebs cycle) (M00009)
Proline biosynthesis, glutamate => proline (M00015)
Lysine biosynthesis, succinyl-DAP pathway, aspartate => lysine (M00016)
Threonine biosynthesis, aspartate => homoserine => threonine (M00018)
Coenzyme A biosynthesis, pantothenate => CoA (M00120)
Heme biosynthesis, plants and bacteria, glutamate => heme (M00121)
Cobalamin biosynthesis, cobyrinate a,c-diamide => cobalamin (M00122)
Biotin biosynthesis, pimeloyl-ACP/CoA => biotin (M00123)
Assimilatory sulfate reduction, sulfate => H2S (M00176)
Cytochrome bc1 complex respiratory unit (M00151)
Cytochrome c oxidase, prokaryotes (M00155)
UDP-Glc biosynthesis, Glc => UDP-Glc (M00549)
Galactonate degradation, De Ley-Doudoroff pathway, galactonate => glycerate-3P (M00552)
Betaine biosynthesis, choline => betaine (M00555)
Glycine cleavage system (M00621)
Cytochrome o ubiquinol oxidase (M00417)
Isoleucine biosynthesis, threonine => 2-oxobutanoate => isoleucine (M00570)
F-type ATPase, prokaryotes and chloroplasts (M00157)
Leucine biosynthesis, 2-oxoisovalerate => 2-oxoisocaproate (M00432)
Fatty acid biosynthesis, initiation (M00082)
Fatty acid biosynthesis, elongation (M00083)
CAM (Crassulacean acid metabolism), dark (M00168)
Pyruvate oxidation, pyruvate => acetyl-CoA (M00307)
beta-Oxidation (M00087)
Phosphatidylethanolamine (PE) biosynthesis, PA => PS => PE (M00093)
Siroheme biosynthesis, glutamyl-tRNA => siroheme (M00846)
dTDP-L-Rha biosynthesis, Glc-1P => dTDP-L-Rha (M00793)
Arginine biosynthesis, glutamate => acetylcitrulline => arginine (M00845)
Lipoic acid biosynthesis, plants and bacteria, octanoyl-ACP => dihydrolipoyl-E2/H (M00881)
Molybdenum cofactor biosynthesis, GTP => molybdenum cofactor (M00880)
Pyrimidine deoxyribonucleotide biosynthesis, UDP => dTTP (M00938)
Hydroxyproline degradation, trans-4-hydroxy-L-proline => 2-oxoglutarate (M00948)
Proline degradation, proline => glutamate (M00970)
UDP-GlcNAc biosynthesis, prokaryotes, Fru-6P => UDP-GlcNAc (M00909)
Adenine ribonucleotide degradation, AMP => Urate (M00958)
UDP-MurNAc biosynthesis, Fru-6P => UDP-MurNAc (M00995)
PreQ1 biosynthesis, GTP => 7-Aminomethyl-7-deazaguanine (M00988)
UDP-GlcA/GalA biosynthesis, UDP-Glc => UDP-GlcA => UDP-GalA (M00999)
UDP-MurNAc biosynthesis, anhMurNAc => UDP-MurNAc (M00996)
UDP-Galf biosynthesis, UDP-Glc => UDP-Galf (M01004)
Methylcitrate cycle (M00982)
GDP-Man biosynthesis, Fru-6P => GDP-Man (M01000)

[Related pathways]
Glycolysis / Gluconeogenesis; Citrate cycle (TCA cycle); Pentose phosphate pathway; Pentose and glucuronate interconversions; Fructose and mannose metabolism; Galactose metabolism; Ascorbate and aldarate metabolism; Fatty acid biosynthesis; Fatty acid degradation; Ubiquinone and other terpenoid-quinone biosynthesis; Oxidative phosphorylation; Arginine biosynthesis; Purine metabolism; Pyrimidine metabolism; Alanine, aspartate and glutamate metabolism; Glycine, serine and threonine metabolism; Monobactam biosynthesis; Cysteine and methionine metabolism; Valine, leucine and isoleucine degradation; Valine, leucine and isoleucine biosynthesis; Lysine biosynthesis; Lysine degradation; Penicillin and cephalosporin biosynthesis; Arginine and proline metabolism; Carbapenem biosynthesis; Histidine metabolism; Tyrosine metabolism; Phenylalanine metabolism; Chlorocyclohexane and chlorobenzene degradation; Benzoate degradation; Fluorobenzoate degradation; Tryptophan metabolism; Phenylalanine, tyrosine and tryptophan biosynthesis; Novobiocin biosynthesis; beta-Alanine metabolism; Taurine and hypotaurine metabolism; Selenocompound metabolism; Cyanoamino acid metabolism; D-Amino acid metabolism; Glutathione metabolism; Starch and sucrose metabolism; Other glycan degradation; Amino sugar and nucleotide sugar metabolism; Streptomycin biosynthesis; Polyketide sugar unit biosynthesis; Acarbose and validamycin biosynthesis; Lipopolysaccharide biosynthesis; Biosynthesis of various nucleotide sugars; Exopolysaccharide biosynthesis; Peptidoglycan biosynthesis; Teichoic acid biosynthesis; Glycerolipid metabolism; Inositol phosphate metabolism; Glycerophospholipid metabolism; Ether lipid metabolism; alpha-Linolenic acid metabolism; Sphingolipid metabolism; Pyruvate metabolism; Xylene degradation; Toluene degradation; Chloroalkane and chloroalkene degradation; Naphthalene degradation; Aminobenzoate degradation; Glyoxylate and dicarboxylate metabolism; Nitrotoluene degradation; Propanoate metabolism; Styrene degradation; Butanoate metabolism; C5-Branched dibasic acid metabolism; One carbon pool by folate; Methane metabolism; Carbon fixation by Calvin cycle; Other carbon fixation pathways; Thiamine metabolism; Riboflavin metabolism; Vitamin B6 metabolism; Nicotinate and nicotinamide metabolism; Pantothenate and CoA biosynthesis; Biotin metabolism; Lipoic acid metabolism; Folate biosynthesis; Atrazine degradation; Porphyrin metabolism; Terpenoid backbone biosynthesis; Pinene, camphor and geraniol degradation; Nitrogen metabolism; Sulfur metabolism; Caprolactam degradation; Degradation of flavonoids; Biosynthesis of various siderophores; Steroid degradation; Biosynthesis of various alkaloids; Biosynthesis of various plant secondary metabolites; Biosynthesis of unsaturated fatty acids; Biosynthesis of siderophore group nonribosomal peptides
